Path2Models BMID000000140483: Aminobenzoate degradation
Organism: Yersinia pseudotuberculosis serotype IB (strain PB1/+)
5 reactions and 6 genes.
The model assigns no subsystems; reactions are grouped by the KEGG pathway of their KEGG reaction, so a group may be only a fragment of its pathway. Arrows are two-way because the pipeline did not curate directions.

1. (S)-3-Hydroxybutanoyl-CoA hydro-lyase (MNXR1863_i), EC 4.2.1.-, 4.2.1.116, 4.2.1.17, 4.2.1.55
   H2O + crotonoyl-CoA(4-) <-> (S)-3-hydroxybutanoyl-CoA(4-)  (intracellular)
   Genes: YPTS_0283 or YPTS_2733

2. 4-Nitrophenyl phosphate phosphohydrolase (MNXR6332_i), EC 3.1.3.1, 3.1.3.2, 3.1.3.41
   H2O + 4-nitrophenyl phosphate <-> H(+) + 4-nitrophenolate + phosphate  (intracellular)
   Genes: YPTS_2298 or YPTS_2503

3. Anthranilate,NADH:oxygen oxidoreductase (1,2-hydroxylating, deaminating, decarboxylating) (MNXR6101_i), EC 1.14.12.1
   3 H(+) + NADH(2-) + anthranilate + dioxygen <-> CO(2) + NH4(+) + catechol + NAD(+)  (intracellular)
   Genes: YPTS_3332

4. Anthranilate,NADPH:oxygen oxidoreductase (1,2-hydroxylating, deaminating, decarboxylating) (MNXR5836_i), EC 1.14.12.1
   3 H(+) + anthranilate + dioxygen + NADPH <-> CO(2) + NH4(+) + catechol + NADP(+)  (intracellular)
   Genes: YPTS_3332

5. Benzoyl phosphate phosphohydrolase (MNXR59251_i), EC 3.6.1.7
   H2O + Benzoyl phosphate <-> 2 H(+) + benzoate + phosphate  (intracellular)
   Genes: YPTS_1570